585530.3 (emmamglass/ProbioticsAndWomensHealth): Carotenoid biosynthesis
Organism: Brevibacterium mcbrellneri ATCC 49030
4 reactions and 2 genes.
The model file names no subsystems; reactions are grouped by the subsystem or pathway that their identifiers have in BiGG, VMH, KEGG or MetaCyc, so a group may be only a fragment of its pathway.
Gene identifiers with a prefix, such as cms:CMS2605, appear to be sequence matches in KEGG and can belong to other species.

- Lycopene -> gamma-Carotene in the cytosol. Lycopene Beta-Cyclase (EC 5.5.1.19), encoded by cms:CMS2605.
- 2 Geranylgeranyl diphosphate -> PPi + H+ + Prephytoene diphosphate in the cytosol. Prephytoene-Diphosphate Synthase (EC 2.5.1.32, 2.5.1.99), encoded by chm:B842_02685.
- Prephytoene diphosphate <-> 15-cis-Phytoene + PPi + H+ in the cytosol. Prephytoene-Diphosphate Synthase (EC 2.5.1.32), encoded by chm:B842_02685.
- Prephytoene diphosphate <-> Phytoene + PPi + H+ in the cytosol. PSase (EC 2.5.1.32), encoded by chm:B842_02685.